Cardiolipin Biosynthesis CL(i-12:0/a-25:0/i-15:0/a-17:0)[rac] (SMP0550870)

Organism: Bos taurus
Category: Metabolite Pathway / Metabolic
Propagated by homology from SMP0371864

Reactions among these elements
1. Dihydroxyacetone phosphate + NADH => Glycerol 3-phosphate + NAD; enzyme: Glycerol-3-phosphate dehydrogenase [NAD(+)], cytoplasmic (GPD1)
2. Isododecanoyl-CoA + Glycerol 3-phosphate => Coenzyme A + LysoPA(i-12:0/0:0); enzyme: Glycerol-3-phosphate acyltransferase
3. LysoPA(i-12:0/0:0) + Anteisopentacosanoyl-CoA => PA(i-12:0/a-25:0) + Coenzyme A; enzyme: 1-Acyl-sn-glycerol-3-phosphate acyltransferase epsilon
4. Cytidine triphosphate + PA(i-12:0/a-25:0) => Pyrophosphate + CDP-DG(i-12:0/a-25:0); enzyme: Phosphatidate cytidylyltransferase 2
5. CDP-DG(i-12:0/a-25:0) + Glycerol 3-phosphate => PGP(i-12:0/a-25:0) + Cytidine monophosphate; enzyme: CDP-diacylglycerol--glycerol-3-phosphate 3-phosphatidyltransferase, mitochondrial

Proteins
Glycerol-3-phosphate dehydrogenase [NAD(+)], cytoplasmic (GPD1, Q5EA88); Glycerol-3-phosphate dehydrogenase [NAD(+)], cytoplasmic (GPD1, Q2HJE6); Phosphatidate cytidylyltransferase 2 (CDS2, A0JNC1); CDP-diacylglycerol--glycerol-3-phosphate 3-phosphatidyltransferase, mitochondrial (PGS1, Q2KJ28); Glycerol-3-phosphate acyltransferase; 1-Acyl-sn-glycerol-3-phosphate acyltransferase epsilon; Phosphatidylglycerophosphatase and protein-tyrosine phosphatase 1; Cardiolipin synthase

Genes in the diagram
GPAM, AGPAT4, PTPMT1, CRLS1

Metabolites
Anteisopentacosanoyl-CoA; CDP-DG(i-12:0/a-25:0); CDP-DG(i-15:0/a-17:0); Coenzyme A; Cytidine monophosphate; Cytidine triphosphate; Dihydroxyacetone phosphate; Glycerol 3-phosphate; Hydrogen Ion; Isododecanoyl-CoA; LysoPA(i-12:0/0:0); NAD; NADH; PA(i-12:0/a-25:0); PG(16:0/16:0); PGP(i-12:0/a-25:0); Phosphate; Pyrophosphate; Water

Summary
Cardiolipin (CL) is an important component of the inner mitochondrial membrane where it constitutes about 20% of the total lipid composition. It is essential for the optimal function of numerous enzymes that are involved in mitochondrial energy metabolism (Wikipedia). Cardiolipin biosynthesis occurs mainly in the mitochondria, but there also exists an alternative synthesis route for CDP-diacylglycerol that takes place in the endoplasmic reticulum. This second route may supplement this pathway. All membrane-localized enzymes are coloured dark green in the image. First, dihydroxyacetone phosphate (or glycerone phosphate) from glycolysis is used by the cytosolic enzyme glycerol-3-phosphate dehydrogenase [NAD(+)] to synthesize sn-glycerol 3-phosphate. Second, the mitochondrial outer membrane enzyme glycerol-3-phosphate acyltransferase esterifies an acyl-group to the sn-1 position of sn-glycerol 3-phosphate to form 1-acyl-sn-glycerol 3-phosphate (lysophosphatidic acid or LPA). Third, the enzyme 1-acyl-sn-glycerol-3-phosphate acyltransferase converts LPA into phosphatidic acid (PA or 1,2-diacyl-sn-glycerol 3-phosphate) by esterifying an acyl-group to the sn-2 position of the glycerol backbone. PA is then transferred to the inner mitochondrial membrane to continue cardiolipin synthesis. Fourth, magnesium-dependent phosphatidate cytidylyltransferase catalyzes the conversion of PA into CDP-diacylglycerol. Fifth, CDP-diacylglycerol--glycerol-3-phosphate 3-phosphatidyltransferase synthesizes phosphatidylglycerophosphate (PGP). Sixth, phosphatidylglycerophosphatase and protein-tyrosine phosphatase dephosphorylates PGP to form phosphatidylglycerol (PG). Last, cardiolipin synthase catalyzes the synthesis of cardiolipin by transferring a phosphatidyl group from a second CDP-diacylglycerol to PG. It requires a divalent metal cation cofactor.

References
PMID 16305752, PMID 16276094, PMID 19393038